dimethyl sulfide biosynthesis from methionine in an organism or community that the file does not name
Subsystem of C_symbiosum (DriesClose/Validation-PaRMMoSaHN), a genome-scale metabolic model of an organism or community that the file does not name. It holds 4 reactions and 1 gene.

reaction | equation | compartment | EC | gene rule | PMID
L-methionine methanethiol-lyase (deaminating;2-oxobutanoate-forming) | H2O + L-Methionine -> NH3 + MTTL + 2-Oxobutyrate | cytosol | 4.4.1.11 | NOEMGP_01710 | -
Selenomethionine methanethiol-lyase (deaminating) | H2O + Selenomethionine <-> NH3 + 2-Oxobutyrate + Methaneselenol | cytosol | 4.4.1.11 | NOEMGP_01710 | -
L-methionine methanethiol-lyase | L-Methionine <-> MTTL + 2-Aminobut-2-enoate | cytosol | 4.4.1.11 | NOEMGP_01710 | -
2-Aminobut-2-enoate aminohydrolase (spontaneous) | H2O + 2-Aminobut-2-enoate -> NH3 + 2-Oxobutyrate | cytosol | 4.4.1.2 | NOEMGP_01710 | -